A KEGG organism pathway
Organism: Burkholderia oklahomensis C6786 (Prokaryotes > Bacteria > Betaproteobacteria > Burkholderia)
Projected from a reference pathway through KEGG orthologs, so not all of it need apply to this organism.

Genes:
- rpoB (BG90_1793): DNA-directed RNA polymerase, beta subunit [K03043; EC 2.7.7.6]
- rpoC (BG90_1794): DNA-directed RNA polymerase, beta' subunit [K03046; EC 2.7.7.6]
- rpoA (BG90_1827): DNA-directed RNA polymerase, alpha subunit [K03040; EC 2.7.7.6]
- rpoZ (BG90_2508): DNA-directed RNA polymerase, omega subunit [K03060; EC 2.7.7.6]

This pathway is RNA polymerase - Burkholderia oklahomensis C6786.
KEGG pathway boc03020
Class: Genetic Information Processing > Transcription
